Cardiolipin Biosynthesis CL(11:0/14:0/i-19:0/21:0) (SMP0258669)

Organism: Mus musculus
Category: Metabolite Pathway / Metabolic

Summary:
Cardiolipin (CL) is an important component of the inner mitochondrial membrane where it constitutes about 20% of the total lipid composition. It is essential for the optimal function of numerous enzymes that are involved in mitochondrial energy metabolism (Wikipedia). Cardiolipin biosynthesis occurs mainly in the mitochondria, but there also exists an alternative synthesis route for CDP-diacylglycerol that takes place in the endoplasmic reticulum. This second route may supplement this pathway. All membrane-localized enzymes are coloured dark green in the image. First, dihydroxyacetone phosphate (or glycerone phosphate) from glycolysis is used by the cytosolic enzyme glycerol-3-phosphate dehydrogenase [NAD(+)] to synthesize sn-glycerol 3-phosphate. Second, the mitochondrial outer membrane enzyme glycerol-3-phosphate acyltransferase esterifies an acyl-group to the sn-1 position of sn-glycerol 3-phosphate to form 1-acyl-sn-glycerol 3-phosphate (lysophosphatidic acid or LPA). Third, the enzyme 1-acyl-sn-glycerol-3-phosphate acyltransferase converts LPA into phosphatidic acid (PA or 1,2-diacyl-sn-glycerol 3-phosphate) by esterifying an acyl-group to the sn-2 position of the glycerol backbone. PA is then transferred to the inner mitochondrial membrane to continue cardiolipin synthesis. Fourth, magnesium-dependent phosphatidate cytidylyltransferase catalyzes the conversion of PA into CDP-diacylglycerol. Fifth, CDP-diacylglycerol--glycerol-3-phosphate 3-phosphatidyltransferase synthesizes phosphatidylglycerophosphate (PGP). Sixth, phosphatidylglycerophosphatase and protein-tyrosine phosphatase dephosphorylates PGP to form phosphatidylglycerol (PG). Last, cardiolipin synthase catalyzes the synthesis of cardiolipin by transferring a phosphatidyl group from a second CDP-diacylglycerol to PG. It requires a divalent metal cation cofactor.

References:
PMID 3027100, PMID 3755721, PMID 3015943, PMID 1721057, PMID 16682971, PMID 16141072